Phenylalanine, tyrosine and tryptophan biosynthesis in Saccharomyces cerevisiae S288C
Subsystem of Model Exported from COBRA Toolbox (hongzhonglu/yeast_GEM_multi_omics_analysis), a genome-scale metabolic model of Saccharomyces cerevisiae S288C. It holds 19 reactions and 13 genes.

1. 2-deoxy-D-arabino-heptulosonate 7-phosphate synthetase (r_0020)
   D-erythrose 4-phosphate + H2O + phosphoenolpyruvate => 7-phospho-2-dehydro-3-deoxy-D-arabino-heptonic acid + phosphate  (cytoplasm)
   Genes: ARO3 or ARO4

2. 3-deoxy-D-arabino-heptulosonate 7-phosphate synthetase (r_0042)
   D-erythrose 4-phosphate + H2O + phosphoenolpyruvate => 7-phospho-2-dehydro-3-deoxy-D-arabino-heptonic acid + phosphate  (cytoplasm)
   Genes: ARO4 or ARO3

3. 3-dehydroquinate synthase (r_0040)
   7-phospho-2-dehydro-3-deoxy-D-arabino-heptonic acid => 3-dehydroquinate + phosphate  (cytoplasm)
   Genes: ARO1

4. 3-dehydroquinate dehydratase (r_0039)
   3-dehydroquinate => 3-dehydroshikimate + H2O  (cytoplasm)
   Genes: ARO1

5. shikimate dehydrogenase (r_0996)
   3-dehydroshikimate + H+ + NADPH => NADP(+) + shikimate  (cytoplasm)
   Genes: ARO1

6. prephenate dehydrogenase (NADP) (r_0939)
   NADP(+) + prephenate => 3-(4-hydroxyphenyl)pyruvate + carbon dioxide + NADPH  (cytoplasm)
   Genes: TYR1

7. tyrosine transaminase (r_2119)
   3-(4-hydroxyphenyl)pyruvate + L-alanine <=> L-tyrosine + pyruvate  (cytoplasm)
   Genes: ARO9

8. phenylalanine transaminase (r_2117)
   L-phenylalanine + pyruvate <=> keto-phenylpyruvate + L-alanine  (cytoplasm)
   Genes: ARO9
   Note: MetaNetX ID curated (PR #220) | KEGG ID curated (PR #220)

9. tryptophan transaminase (r_2118)
   keto-phenylpyruvate + L-tryptophan => indole-3-pyruvate + L-phenylalanine  (cytoplasm)
   Genes: ARO9

10. shikimate kinase (r_0997)
   ATP + shikimate => 3-phosphoshikimic acid + ADP + H+  (cytoplasm)
   Genes: ARO1

11. 3-phosphoshikimate 1-carboxyvinyltransferase (r_0065)
   3-phosphoshikimic acid + phosphoenolpyruvate => 5-O-(1-carboxyvinyl)-3-phosphoshikimic acid + phosphate  (cytoplasm)
   Genes: ARO1

12. chorismate synthase (r_0279)
   5-O-(1-carboxyvinyl)-3-phosphoshikimic acid => chorismate + phosphate  (cytoplasm)
   Genes: ARO2

13. anthranilate synthase (r_0203)
   chorismate + L-glutamine => anthranilate + H+ + L-glutamate + pyruvate  (cytoplasm)
   Genes: TRP2 and TRP3

14. anthranilate phosphoribosyltransferase (r_0202)
   anthranilate + PRPP => diphosphate + N-(5-phospho-beta-D-ribosyl)anthranilate  (cytoplasm)
   Genes: TRP4

15. phosphoribosylanthranilate isomerase (r_0913)
   N-(5-phospho-beta-D-ribosyl)anthranilate => 1-(2-carboxyphenylamino)-1-deoxy-D-ribulose 5-phosphate  (cytoplasm)
   Genes: TRP1

16. indole-3-glycerol-phosphate synthase (r_0566)
   1-(2-carboxyphenylamino)-1-deoxy-D-ribulose 5-phosphate + H+ => 1-C-(indol-3-yl)glycerol 3-phosphate + carbon dioxide + H2O  (cytoplasm)
   Genes: TRP3

17. tryptophan synthase (indoleglycerol phosphate) (r_1055)
   1-C-(indol-3-yl)glycerol 3-phosphate + L-serine => glyceraldehyde 3-phosphate + H2O + L-tryptophan  (cytoplasm)
   Genes: TRP5

18. chorismate mutase (r_0278)
   chorismate => prephenate  (cytoplasm)
   Genes: ARO7

19. prephenate dehydratase (r_0938)
   H+ + prephenate => carbon dioxide + H2O + keto-phenylpyruvate  (cytoplasm)
   Genes: PHA2
   Note: MetaNetX ID curated (PR #220)